reduced_model_S20 (LewisLabUCSD/iCHO3K): N-GLYCAN METABOLISM
Organism: an organism or community that the file does not name
30 reactions and 30 genes.

- udpgalactose + d-galactosyl-n-acylsphingosine => H+ + udp c9h11n2o12p2 + digalactosylceramide in the Golgi apparatus. UDP-GlcNAc:betaGal beta-1,3-N-acetylglucosaminyltransferase 3, Golgi apparatus, encoded by A4galt.
- h2o + pa6 => l-fucose + de-fuc form of pa6 in the lysosome. alpha-fucosidase, lysosomal, encoded by Fuca1.
- h2o + de-fuc form of pa6 => de-fuc form of pa6 (w/o peptide linkage) + protein-linked asparagine residue (n-glycosylation site) in the lysosome. glycosylasparaginase, lysosomal, encoded by Aga.
- h2o + de-fuc form of pa6 (w/o peptide linkage) => n-acetyl-d-glucosamine + de-fuc, reducing glcnac removed form of pa6 (w/o peptide linkage) in the lysosome. endo-beta-N-acetylglucosaminidase, lysosomal, no gene assigned.
- 2 h2o + de-fuc, reducing glcnac removed form of pa6 (w/o peptide linkage) => de-fuc, reducing glcnac removed, de-sia form of pa6 (w/o peptide linkage) + 2 n-acetylneuraminate in the lysosome. sialidase, lysosomal, encoded by Galns and Glb1 and Neu1 and Ctsa.
- 2 h2o + de-fuc, reducing glcnac removed, de-sia form of pa6 (w/o peptide linkage) => de-fuc, reducing glcnac removed, de-sia, de-gal form of pa6 (w/o peptide linkage) + 2 d-galactose in the lysosome. beta-galactosidase, lysosomal, encoded by (Galns and Glb1 and Ctsa) or (Glb1 and Ctsa).
- 2 h2o + de-fuc, reducing glcnac removed, de-sia, de-gal form of pa6 (w/o peptide linkage) => 2 n-acetyl-d-glucosamine + (alpha-d-mannosyl)2-beta-d-mannosyl-n-acetylglucosamine in the lysosome. beta-N-acetylhexosaminidase, lysosomal, encoded by LOC100756663 or LOC100756951 or LOC100766960 or Hexa or Hexd.
- 2 h2o + (alpha-d-mannosyl)2-beta-d-mannosyl-n-acetylglucosamine => 2 d-mannose + beta-1,4-mannose-n-acetylglucosamine in the lysosome. alpha-mannosidase, lysosomal, encoded by Man2b1 or Man2b2.
- h2o + beta-1,4-mannose-n-acetylglucosamine => n-acetyl-d-glucosamine + d-mannose in the lysosome. beta-mannosidase, lysosomal, encoded by Manba or LOC103159932.
- gdp-d-mannose + alpha-d-mannosyl-beta-d-mannosyl-diacylchitobiosyldiphosphodolichol => H+ + gdp c10h12n5o11p2 + (alpha-d-mannosyl)2-beta-d-mannosyl-diacetylchitobiosyldiphosphodolichol in the cytosol. Glycolipid 1,6-alpha-D-mannosyltransferase (CHO), no gene assigned.
- gdp-d-mannose + (alpha-d-mannosyl)2-beta-d-mannosyl-diacetylchitobiosyldiphosphodolichol => H+ + gdp c10h12n5o11p2 + (alpha-d-mannosyl)3-beta-d-mannosyl-diacetylchitodiphosphodolichol in the cytosol. Glycolipid 1,2-alpha-D-mannosyltransferase, encoded by Alg11 or LOC100765573.
- gdp-d-mannose + (alpha-d-mannosyl)3-beta-d-mannosyl-diacetylchitodiphosphodolichol => H+ + gdp c10h12n5o11p2 + (alpha-d-mannosyl)4-beta-d-mannosyl-diacetylchitobiosyldiphosphodolichol in the cytosol. Glycolipid 1,2-alpha-D-mannosyltransferase, encoded by Alg11 or LOC100765573.
- gdp-d-mannose + (glcnac)2 (man)4 (pp-dol)1 <=> gdp c10h12n5o11p2 + (alpha-d-mannosyl)4-beta-d-mannosyl-diacetylchitobiosyldiphosphodolichol in the cytosol. GAUGE-R06128, no gene assigned.
- h2o + n-acetyl-beta-d-glucosaminyl-1,2-alpha-d-mannosyl-1,3-(n-acetyl-beta-d-glucosaminyl-1,2-alpha-d-mannosyl-1,6)-(n-acetyl-beta-d-glucosaminyl-1,4)-beta-d-mannosyl-1,4-n-acetyl-beta-d-glucosaminyl-r => n2m2nmasn (w/o peptide linkage) + protein-linked asparagine residue (n-glycosylation site) in the lysosome. glycosylasparaginase, lysosomal, encoded by Aga.
- h2o + n2m2nmasn (w/o peptide linkage) => n-acetyl-d-glucosamine + reducing glcnac removed form of n2m2nmasn (w/o peptide) in the lysosome. endo-beta-N-acetylglucosaminidase, lysosomal, no gene assigned.
- 3 h2o + reducing glcnac removed form of n2m2nmasn (w/o peptide) => 3 n-acetyl-d-glucosamine + (alpha-d-mannosyl)2-beta-d-mannosyl-n-acetylglucosamine in the lysosome. beta-N-acetylhexosaminidase, lysosomal, encoded by LOC100756663 or LOC100756951 or LOC100766960 or Hexa or Hexd.
- gdp-d-mannose + alpha-d-mannosyl-beta-d-mannosyl-diacylchitobiosyldiphosphodolichol <=> gdp c10h12n5o11p2 + (glcnac)2 (man)3 (pp-dol)1 in the cytosol. GAUGE-R06238, encoded by Alg2.
- 2 gdp-d-mannose + (glcnac)2 (man)3 (pp-dol)1 <=> 2 H+ + 2 gdp c10h12n5o11p2 + (glcnac)2 (man)4 (pp-dol)1 in the cytosol. GDP-Man:Man3GlcNAc2-PP-dolichol alpha-1,2-mannosyltransferase (EC 2.4.1.131), encoded by LOC100765573 or Alg11.
- udp-n-acetyl-d-glucosamine + nmser => udp c9h11n2o12p2 + n2mser in the Golgi apparatus. Mannosyl (Alpha-1,6-)-Glycoprotein Beta-1,6-N-Acetyl-Glucosaminyltransferase, encoded by Mgat5b.
- cmp-n-acetylneuraminate + galactosyl, n-acetylglucosaminyl, fucosyl-polypeptide => cmp c9h12n3o8p + n-acetylneuraminate, galactosyl, n-acetylglucosaminyl, fucosyl-polypeptide in the Golgi apparatus. CMP-N-acetylneuraminate:beta-D-galactosyl-(1->4)-N-acetyl-beta-D-glucosamine alpha-(2->6)-N-acetylneuraminyltransferase, encoded by St6gal1 or St6gal2.
- dolichyl beta-d-glucosyl phosphate [cytosol] => dolichyl beta-d-glucosyl phosphate [endoplasmic reticulum]. Dolichyl beta-D-glucosyl phosphate flippase (CHO), no gene assigned.
- h2o + dolichyl beta-d-glucosyl phosphate => H+ + d-glucose + dolichyl phosphate(2-) in the endoplasmic reticulum. Dolichyl-beta-D-glucosyl-phosphate dolichylphosphohydrolase (CHO), no gene assigned.
- dolichyl phosphate(2-) [endoplasmic reticulum] => dolichyl phosphate(2-) [cytosol]. dolichol phosphate flippase (CHO), no gene assigned.
- gdp-d-mannose + dolichyl phosphate(2-) => gdp c10h12n5o11p2 + dolichyl phosphate d-mannose in the cytosol. Dolichyl-phosphate D-mannosyltransferase (CHO), encoded by Dpm3 and Dpm2 and Dpm1.
- dolichyl phosphate d-mannose [cytosol] => dolichyl phosphate d-mannose [endoplasmic reticulum]. dolichol-phosphate mannose flippase (CHO), no gene assigned.
- dolichyl phosphate(2-) + udpglucose => udp c9h11n2o12p2 + dolichyl beta-d-glucosyl phosphate in the cytosol. UDPglucose:dolichyl-phosphate beta-D-glucosyltransferase (CHO) (EC 2.4.1.117), encoded by Alg5.
- 7 isopentenyl diphosphate + farnesyl diphosphate => 7 diphosphate + all trans decaprenyl diphosphate in the cytosol. decaprenyl-diphosphate synthase (EC 2.5.1.91), encoded by Pdss1 and Pdss2.
- isopentenyl diphosphate + farnesyl diphosphate => diphosphate + trans,trans,cis-geranylgeranyl diphosphate in the cytosol. farnesyltranstransferase (trans,trans,cis-geranylgeranyl diphosphate-generating) (EC 2.5.1.-), encoded by Ggps1.
- diphosphate + trans,trans,cis-geranylgeranyl diphosphate <=> dimethylallyl diphosphate + farnesyl diphosphate in the cytosol. (2E, 6E)-Farnesyl Diphosphate Synthase, encoded by Ggps1 or Fdps.
- dimethylallyl diphosphate [cytosol] + isopentenyl diphosphate [cytosol] <=> diphosphate [mitochondrion] + geranyl diphosphate [cytosol]. GAUGE-R01658, encoded by Fdps or Ggps1.